# Nitrogen metabolism - Rhizobium sp. S41
KEGG pathway rhv00910
Organism: Rhizobium sp. S41 (Prokaryotes > Bacteria > Alphaproteobacteria > Rhizobium)
The steps and any description are KEGG's general ones. This genome's genes are matched to them by orthology.
Class: Metabolism > Energy metabolism

The biological process of the nitrogen cycle is a complex interplay among different microorganisms catalyzing different reactions, where nitrogen is found in various oxidation states ranging from +5 in nitrate to -3 in ammonia. The core nitrogen cycle involves four reduction pathways and two oxidation pathways. Nitrogen fixation is the process of reducing atmospheric molecular nitrogen to ammonia, a biologically useful reduced form incorporated into amino acids and other vital compounds. The ability of fixing atmospheric nitrogen by the nitrogenase enzyme complex is present in restricted prokaryotes (diazotrophs). The other reduction pathways are assimilatory nitrate reduction and dissimilatory nitrate reduction both for conversion to ammonia, and denitrification. Denitrification is a respiration in which nitrate or nitrite is reduced as a terminal electron acceptor under low oxygen or anoxic conditions, producing gaseous nitrogen compounds (N2, NO and N2O) to the atmosphere. The two oxidation pathways are nitrification and anaerobic ammonium oxidation (anammox). Nitrification is the oxidation of ammonia (NH3) with oxygen into nitrite followed by the oxidation of nitrite into nitrate. The first step is performed by ammonia-oxidizing microorganisms (e.g., Nitrosomonas and Nitrosococcus) and the second step by nitrite-oxidizing microorganisms (e.g., Nitrobacter). Anammox is a biochemical process of oxidizing ammonium (NH4+) into dinitrogen gas (N2) using nitrite as an electron acceptor. It occurs in the anammoxosome, a membrane bound compartment inside the cytoplasm, of anammox bacteria (e.g., Planctomycetes).

## Assimilatory nitrate reduction, nitrate => ammonia (module M00531, complete in this genome)
Step 1: Nitrate <=> Nitrite. Nitrite + Acceptor + H2O <=> Nitrate + Reduced acceptor (R00798, EC 1.7.99.-). Catalysed by assimilatory nitrate reductase catalytic subunit: BA939_21670; nitrate reductase (cytochrome): BA939_19640; nitrate reductase (cytochrome), electron transfer subunit: BA939_19635.
Step 2: Nitrite => Ammonia. Ammonia + 3 NAD+ + 2 H2O <=> Nitrite + 3 NADH + 3 H+ (R00787, EC 1.7.1.4). Catalysed by nitrite reductase [NAD(P)H] small subunit: BA939_21675; nitrite reductase [NAD(P)H] large subunit: BA939_21680. Alternatively: Ammonia + 3 NADP+ + 2 H2O <=> Nitrite + 3 NADPH + 3 H+ (R00789, EC 1.7.1.4). Catalysed by nitrite reductase [NAD(P)H] small subunit: BA939_21675; nitrite reductase [NAD(P)H] large subunit: BA939_21680.

## Denitrification, nitrate => nitrogen (module M00529, partly present)
Step 1: Nitrate <=> Nitrite. Reaction R00798 (BA939_21670, BA939_19640, BA939_19635), as in step 1 of module M00531.
- Alternative to step 1: Nitrate => Nitrite. 2 Ferrocytochrome + Nitrate <=> 2 Ferricytochrome + Nitrite + H2O (R03071, EC 1.9.6.1). Catalysed by nitrate reductase (cytochrome): BA939_19640.
Step 2: Nitrite => Nitric oxide. Nitric oxide + H2O + Ferricytochrome c <=> Nitrite + Ferrocytochrome c + H+ (R00783, EC 1.7.2.1). Catalysed by nitrite reductase (NO-forming): BA939_19765. Alternatively: Nitric oxide + H2O + Oxidized azurin <=> Nitrite + Reduced azurin + H+ (R00785, EC 1.7.2.1). Catalysed by nitrite reductase (NO-forming): BA939_19765.
Step 3: Nitric oxide => Nitrous oxide. 2 Nitric oxide + 2 Ferrocytochrome c + 2 H+ <=> Nitrous oxide + 2 Ferricytochrome c + H2O (R00294, EC 1.7.2.5). Catalysed by nitric oxide reductase subunit C: BA939_19730; nitric oxide reductase subunit B: BA939_19735.
Step 4: Nitrous oxide => Nitrogen. Reaction R02804. No gene is listed for this step.

## Further reactions
- Carbamoyl phosphate => Carbamate. ATP + Carbamate <=> ADP + Carbamoyl phosphate (R01395, EC 2.7.2.2). Catalysed by carbamate kinase: BA939_14900.
- Ammonia => L-Glutamine. ATP + L-Glutamate + Ammonia <=> ADP + Orthophosphate + L-Glutamine (R00253, EC 6.3.1.2). Catalysed by glutamine synthetase: BA939_03530, BA939_05155, BA939_06505, BA939_09685, BA939_11875.
- L-Glutamate <=> Ammonia. L-Glutamate + NAD+ + H2O <=> 2-Oxoglutarate + Ammonia + NADH + H+ (R00243, EC 1.4.1.2). Catalysed by glutamate dehydrogenase: BA939_08400.
- L-Glutamate <=> Ammonia. L-Glutamate + NADP+ + H2O <=> 2-Oxoglutarate + Ammonia + NADPH + H+ (R00248, EC 1.4.1.13). Catalysed by glutamate synthase (NADPH) large chain: BA939_09460, BA939_23100; glutamate synthase (NADPH) small chain: gltD (BA939_23105).
- L-Glutamine => L-Glutamate. 2 L-Glutamate + NADP+ <=> L-Glutamine + 2-Oxoglutarate + NADPH + H+ (R00114, EC 1.4.1.13). Catalysed by glutamate synthase (NADPH) large chain: BA939_09460, BA939_23100; glutamate synthase (NADPH) small chain: gltD.
- CO2 => HCO3-. HCO3- + H+ <=> CO2 + H2O (R10092, EC 4.2.1.1). Catalysed by carbonic anhydrase: BA939_06880; carbonic anhydrase: BA939_01935.
- 2-Nitropropane => Nitrite. Ethylnitronate + Oxygen + Reduced FMN <=> Acetaldehyde + Nitrite + FMN + H2O (R00025, EC 1.13.12.16). Catalysed by nitronate monooxygenase: BA939_10750.

## Other genes on the map
- BA939_21695: bicarbonate-binding protein [K15576]
- BA939_21690: nitrate ABC transporter, permease protein [K15577]
- BA939_21685: nitrate ABC transporter ATP-binding protein [K15578; EC 7.3.2.4]

## Compounds on the reference map, across all species
Oxygen; CO2; Ammonia; L-Glutamate; Formate; L-Glutamine; Nitrite; Carbamoyl phosphate; Hydroxylamine; Nitrate; HCO3-; Formamide; Nitric oxide; Nitrogen; Nitrile; Nitrous oxide; Cyanate; Carbamate; Hydrazine; Nitroalkane

## Modules complete in this genome
- Assimilatory nitrate reduction, nitrate => ammonia (M00531)

## Related pathways
- Arginine biosynthesis; Alanine, aspartate and glutamate metabolism; Cyanoamino acid metabolism; Glyoxylate and dicarboxylate metabolism; Methane metabolism; Other carbon fixation pathways
